Lipopolysaccharide Biosynthesis / Recycling in Sulfurovum lithotrophicum
Subsystem of KBase model GCF_000987835.1, a genome-scale metabolic model of Sulfurovum lithotrophicum. It holds 10 reactions and 1 gene.
The model file names no subsystems; reactions are grouped by the subsystem or pathway that their identifiers have in BiGG, VMH, KEGG or MetaCyc, so a group may be only a fragment of its pathway.

reaction | equation | compartment | EC | gene rule | PMID
rxn08708_c0: LPS heptose kinase I (LPS core synthesis) | ATP + heptosyl-heptosyl-kdo2-lipidA -> ADP + 4 H+ + phospho-heptosyl-heptosyl-kdo2-lipidA | cytosol | - | - | -
rxn08712_c0: heptosyltransferase III (LPS core synthesis) | ADP-L-glycero-D-manno-heptose + phospho-heptosyl-heptosyl-kdo2-lipidA <-> ADP + heptosyl-phospho-heptosyl-heptosyl-kdo2-lipidA | cytosol | - | YH65_RS02245 | -
rxn08709_c0: LPS heptose kinase II (LPS core synthesis) | ATP + heptosyl-phospho-heptosyl-heptosyl-kdo2-lipidA -> ADP + H+ + phospho-heptosyl-phospho-heptosyl-heptosyl-kdo2-lipidA | cytosol | - | - | -
rxn08954_c0: 3-deoxy-D-manno-octulosonic acid transferase III (LPS core biosynthesis) | CMP-KDO + phospho-heptosyl-phospho-heptosyl-heptosyl-kdo2-lipidA -> CMP + H+ + kdo-phospho-heptosyl-phospho-heptosyl-heptosyl-kdo2-lipidA | cytosol | - | - | -
rxn09225_c0: rhamnosyltransferase I (LPS core biosynthesis) | 4 H+ + dTDP-rhamnose + kdo-phospho-heptosyl-phospho-heptosyl-heptosyl-kdo2-lipidA -> dTDP + inner core oligosaccharide lipid A | cytosol | - | - | -
rxn08618_c0: glucosyltransferase I (LPS core synthesis) | UDP-glucose + inner core oligosaccharide lipid A -> UDP + 4 H+ + glucosyl-inner core oligosaccharide lipid A | cytosol | - | - | -
rxn08583_c0: galactosyltransferase I (LPS core synthesis) | UDP-glucose + glucosyl-inner core oligosaccharide lipid A -> UDP + galactosyl-glucosyl-inner core oligosaccharide lipid A | cytosol | - | - | -
rxn08619_c0: glucosyltransferase II (LPS core synthesis) | UDP-glucose + galactosyl-glucosyl-inner core oligosaccharide lipid A -> UDP + glucosyl-galactosyl-glucosyl-inner core oligosaccharide lipid A | cytosol | - | - | -
rxn08620_c0: glucosyltransferase III (LPS core synthesis) | UDP-glucose + glucosyl-galactosyl-glucosyl-inner core oligosaccharide lipid A -> UDP + glucosyl-glucosyl-galactosyl-glucosyl-inner core oligosaccharide lipid A | cytosol | - | - | -
rxn08713_c0: heptosyltransferase IV (LPS core synthesis) | ADP-L-glycero-D-manno-heptose + glucosyl-glucosyl-galactosyl-glucosyl-inner core oligosaccharide lipid A -> ADP + core oligosaccharide lipid A | cytosol | - | - | -